Cardiolipin Biosynthesis CL(i-12:0/a-13:0/a-21:0/a-15:0)[rac] (SMP0542072)

Organism: Bos taurus
Category: Metabolite Pathway / Metabolic
Propagated by homology from SMP0356849

Description:
Cardiolipin (CL) is an important component of the inner mitochondrial membrane where it constitutes about 20% of the total lipid composition. It is essential for the optimal function of numerous enzymes that are involved in mitochondrial energy metabolism (Wikipedia). Cardiolipin biosynthesis occurs mainly in the mitochondria, but there also exists an alternative synthesis route for CDP-diacylglycerol that takes place in the endoplasmic reticulum. This second route may supplement this pathway. All membrane-localized enzymes are coloured dark green in the image. First, dihydroxyacetone phosphate (or glycerone phosphate) from glycolysis is used by the cytosolic enzyme glycerol-3-phosphate dehydrogenase [NAD(+)] to synthesize sn-glycerol 3-phosphate. Second, the mitochondrial outer membrane enzyme glycerol-3-phosphate acyltransferase esterifies an acyl-group to the sn-1 position of sn-glycerol 3-phosphate to form 1-acyl-sn-glycerol 3-phosphate (lysophosphatidic acid or LPA). Third, the enzyme 1-acyl-sn-glycerol-3-phosphate acyltransferase converts LPA into phosphatidic acid (PA or 1,2-diacyl-sn-glycerol 3-phosphate) by esterifying an acyl-group to the sn-2 position of the glycerol backbone. PA is then transferred to the inner mitochondrial membrane to continue cardiolipin synthesis. Fourth, magnesium-dependent phosphatidate cytidylyltransferase catalyzes the conversion of PA into CDP-diacylglycerol. Fifth, CDP-diacylglycerol--glycerol-3-phosphate 3-phosphatidyltransferase synthesizes phosphatidylglycerophosphate (PGP). Sixth, phosphatidylglycerophosphatase and protein-tyrosine phosphatase dephosphorylates PGP to form phosphatidylglycerol (PG). Last, cardiolipin synthase catalyzes the synthesis of cardiolipin by transferring a phosphatidyl group from a second CDP-diacylglycerol to PG. It requires a divalent metal cation cofactor.

Proteins:
Glycerol-3-phosphate dehydrogenase [NAD(+)], cytoplasmic (GPD1, Q5EA88); Glycerol-3-phosphate dehydrogenase [NAD(+)], cytoplasmic (GPD1, Q2HJE6); Phosphatidate cytidylyltransferase 2 (CDS2, A0JNC1); CDP-diacylglycerol--glycerol-3-phosphate 3-phosphatidyltransferase, mitochondrial (PGS1, Q2KJ28); Glycerol-3-phosphate acyltransferase; 1-Acyl-sn-glycerol-3-phosphate acyltransferase epsilon; Phosphatidylglycerophosphatase and protein-tyrosine phosphatase 1; Cardiolipin synthase

Genes in the diagram:
GPAM, AGPAT4, PTPMT1, CRLS1

Metabolites:
Anteisotridecanoyl-CoA; CDP-DG(a-21:0/a-15:0); CDP-DG(i-12:0/a-13:0); Coenzyme A; Cytidine monophosphate; Cytidine triphosphate; Dihydroxyacetone phosphate; Glycerol 3-phosphate; Hydrogen Ion; Isododecanoyl-CoA; LysoPA(i-12:0/0:0); NAD; NADH; PA(i-12:0/a-13:0); PG(16:0/16:0); PGP(i-12:0/a-13:0); Phosphate; Pyrophosphate; Water

Reactions among these elements:
1. Dihydroxyacetone phosphate + NADH => Glycerol 3-phosphate + NAD; enzyme: Glycerol-3-phosphate dehydrogenase [NAD(+)], cytoplasmic (GPD1)
2. Isododecanoyl-CoA + Glycerol 3-phosphate => Coenzyme A + LysoPA(i-12:0/0:0); enzyme: Glycerol-3-phosphate acyltransferase
3. LysoPA(i-12:0/0:0) + Anteisotridecanoyl-CoA => PA(i-12:0/a-13:0) + Coenzyme A; enzyme: 1-Acyl-sn-glycerol-3-phosphate acyltransferase epsilon
4. Cytidine triphosphate + PA(i-12:0/a-13:0) => Pyrophosphate + CDP-DG(i-12:0/a-13:0); enzyme: Phosphatidate cytidylyltransferase 2
5. CDP-DG(i-12:0/a-13:0) + Glycerol 3-phosphate => PGP(i-12:0/a-13:0) + Cytidine monophosphate; enzyme: CDP-diacylglycerol--glycerol-3-phosphate 3-phosphatidyltransferase, mitochondrial

References:
PMID 16305752, PMID 16276094, PMID 19393038